Exchange/demand reaction in Corynebacterium ammoniagenes DSM 20306
Subsystem of AGORA 1.03 Corynebacterium ammoniagenes DSM 20306, a genome-scale metabolic model of Corynebacterium ammoniagenes DSM 20306. It holds 143 reactions and 101 genes.

- ATP + H2O => ADP + H+ + phosphate in the cytosol. Demand for ATP, Cytosolic, no gene assigned.
- => DNA replication in the cytosol. DNA replication, encoded by (g.2775.peg.2048 or g.2775.peg.425) and g.2775.peg.590 and g.2775.peg.2219 and g.2775.peg.1737 and g.2775.peg.1652 and g.2775.peg.829 and unknown genes and g.2775.peg.1061 and g.2775.peg.576 and g.2775.peg.1443 and unknown gene and g.2775.peg.1647 and g.2775.peg.1758 and g.2775.peg.1372 and unknown genes and g.2775.peg.631 and g.2775.peg.98 and g.2775.peg.2430 and g.2775.peg.2395 and unknown gene and (g.2775.peg.2383 or g.2775.peg.1797).
- => Protein biosynthesis in the cytosol. Protein biosynthesis, encoded by g.2775.peg.2203 and g.2775.peg.796 and g.2775.peg.974 and g.2775.peg.1258 and g.2775.peg.2191 and g.2775.peg.1807 and g.2775.peg.593 and g.2775.peg.1087 and g.2775.peg.641 and g.2775.peg.1409 and g.2775.peg.2072 and g.2775.peg.427 and g.2775.peg.920 and g.2775.peg.1024 and g.2775.peg.86 and unknown gene and g.2775.peg.317 and g.2775.peg.549 and g.2775.peg.2172 and g.2775.peg.723 and g.2775.peg.634 and g.2775.peg.861 and g.2775.peg.196 and g.2775.peg.1203 and g.2775.peg.548 and g.2775.peg.1946 and g.2775.peg.2002 and g.2775.peg.711 and g.2775.peg.2239 and g.2775.peg.676 and g.2775.peg.2244 and g.2775.peg.1126 and g.2775.peg.1173 and g.2775.peg.416 and g.2775.peg.897 and g.2775.peg.1821 and unknown gene and g.2775.peg.807 and g.2775.peg.189 and g.2775.peg.1803 and g.2775.peg.1160 and g.2775.peg.1051 and g.2775.peg.288 and g.2775.peg.342 and g.2775.peg.529 and g.2775.peg.150 and g.2775.peg.187 and g.2775.peg.361 and g.2775.peg.716 and g.2775.peg.424 and g.2775.peg.72 and g.2775.peg.2013 and g.2775.peg.2107 and g.2775.peg.808 and unknown gene and g.2775.peg.637 and g.2775.peg.555 and g.2775.peg.514 and g.2775.peg.2369 and g.2775.peg.91 and g.2775.peg.218 and g.2775.peg.583 and g.2775.peg.36 and unknown gene and g.2775.peg.250 and g.2775.peg.1015 and g.2775.peg.241 and g.2775.peg.582 and g.2775.peg.167 and g.2775.peg.1823 and g.2775.peg.1804 and g.2775.peg.324 and g.2775.peg.864 and g.2775.peg.816 and unknown gene and g.2775.peg.715 and g.2775.peg.1464.
- => RNA transcription in the cytosol. RNA transcription, encoded by unknown gene and g.2775.peg.371 and g.2775.peg.543 and g.2775.peg.1332 and g.2775.peg.340 and g.2775.peg.55 and g.2775.peg.15 and g.2775.peg.1021 and unknown gene and g.2775.peg.909 and g.2775.peg.518 and unknown gene and g.2775.peg.789.
Boundary reactions, cytosol, leaves the system: 5-Methylthio-D-ribose; 5-Deoxyadenosine; L-homocysteine.
Boundary reactions, cytosol, both ways: 4,5-dihydroxy-2,3-pentanedione; Produced biomass; Reduced glutathione.
Boundary reactions, extracellular space, both ways: 2-Dehydro-3-deoxy-D-gluconate; 2-Hydroxyphenylacetate; L-dopa; 3-hydroxycinnamic acid; 3-(3-hydroxy-phenyl)propionate; 3-methyl-2-oxopentanoate; 4-Aminobutanoate; 4-Aminobenzoate; 5-hydroxy-L-tryptophan; Citrate-Mg; L-cysteate(1-); acetate; N-acetyl-D-glucosamine; D-alanine; L-alanine; L-alanyl-L-aspartate; L-alanyl-L-glutamine; L-alanyl-L-glutamate; L-alanylglycine; L-alanyl-L-histidine; L-alanyl-L-leucine; L-alanyl-L-threonine; Arbutin; L-asparagine; arsenite; arsenate; L-aspartate(1-); (R)-3-hydroxybutyrate; Biotin; butanesulfonate; calcium(2+); Cadmium; L-cysteinylglycine; Choline; Chloride; carbon dioxide; Co2+; Cu2+; L-cysteine; 2,3-dihydroxicinnamic acid; 3-(2,3-Dihydroxyphenyl)propanoate; dopaminium(1+); 2-deoxy-D-ribose; ethanesulfonate; Fe2+; Fe3+; Formate; D-Fructose; Fumarate; galactitol; D-Glucosamine; glycolaldehyde; D-glucose; D-gluconate; L-glutamine; L-glutamate(1-); Glycine; Glycyl-L-asparagine; Glycyl-L-aspartate; glycine betaine; Glycerol; Gly-Cys; Glycyl-L-glutamine; Glycyl-L-glutamate; Glycylleucine; Glycyl-L-methionine; Glycylphenylalanine; Glycylproline; Glycyl-L-tyrosine; Reduced glutathione; Guanine; proton; Water; Hydrogen sulfide; hexanesulfonate; L-histidine; histamium; Hypoxanthine; L-isoleucine; myo-inositol; Isethionic acid; potassium; (S)-lactate; L-leucine; L-lysinium(1+); Maltose; Maltohexaose; maltotriose; D-Mannose; D-Methionine; L-methionine; L-methionyl-L-alanine; L-methionine-R-sulfoxide; L-Methionine Sulfoxide; magnesium; Mn2+; D-Mannitol; 3-(n-Morpholino)Propanesulfonic Acid; methanesulfonate; Sodium; Nicotinate; Ammonium; Nitrite; O2; L-phenylalanine; Protoheme; hydrogenphosphate; propionate; L-proline; Pyridoxamine; Pyridoxal; Pyridoxine; Ubiquinone-8; D-ribose; Salicin; D-glucitol; D-serine; L-serine; sulfate; serotonin(1+); Succinate; Sucrose; sulfoacetate; Taurine; Thiamin; L-threonine; Trehalose; tryptaminium; tetradecanoate (n-C14:0); tyraminium; L-tyrosine; L-valine; Zinc.